Metabolic pathways - Paenibacillus sp. FSL H7-0357 (part 1 of 7)
KEGG pathway paeh01100
Organism: Paenibacillus sp. FSL H7-0357 (Prokaryotes > Bacteria > Bacilli > Paenibacillus)
The steps and any description are KEGG's general ones. This genome's genes are matched to them by orthology.
Class: Pathway map

Fatty acid biosynthesis, elongation (module M00083, complete in this genome)
(1) Acetyl-[acyl-carrier protein] + Malonyl-[acyl-carrier protein] <=> Acetoacetyl-[acp]. Acetyl-[acyl-carrier protein] + Malonyl-[acyl-carrier protein] <=> Acetoacetyl-[acp] + CO2 + Acyl-carrier protein (R04355, EC 2.3.1.179). Catalysed by 3-oxoacyl-[acyl-carrier-protein] synthase II: H70357_15670, H70357_16330, H70357_20750.
(2) Acetoacetyl-[acp] <=> (3R)-3-Hydroxybutanoyl-[acyl-carrier protein]. (3R)-3-Hydroxybutanoyl-[acyl-carrier protein] + NADP+ <=> Acetoacetyl-[acp] + NADPH + H+ (R04533, EC 1.1.1.100). Catalysed by 3-oxoacyl-[acyl-carrier protein] reductase: H70357_14435, H70357_16320, H70357_21180, H70357_23350, H70357_33035, H70357_33815.
(3) (3R)-3-Hydroxybutanoyl-[acyl-carrier protein] <=> But-2-enoyl-[acyl-carrier protein]. (3R)-3-Hydroxybutanoyl-[acyl-carrier protein] <=> But-2-enoyl-[acyl-carrier protein] + H2O (R04428, EC 4.2.1.59). Catalysed by 3-hydroxyacyl-[acyl-carrier-protein] dehydratase: H70357_25685, H70357_32810.
(4) But-2-enoyl-[acyl-carrier protein] <=> Butyryl-[acp]. Butyryl-[acp] + NAD+ <=> But-2-enoyl-[acyl-carrier protein] + NADH + H+ (R04429, EC 1.3.1.9). Catalysed by enoyl-[acyl-carrier protein] reductase / trans-2-enoyl-CoA reductase (NAD+): H70357_27540.
(5) Butyryl-[acp] + Malonyl-[acyl-carrier protein] <=> 3-Oxohexanoyl-[acp]. Butyryl-[acp] + Malonyl-[acyl-carrier protein] <=> 3-Oxohexanoyl-[acp] + CO2 + Acyl-carrier protein (R04952, EC 2.3.1.179). Catalysed by 3-oxoacyl-[acyl-carrier-protein] synthase II: H70357_15670, H70357_16330, H70357_20750.
(6) 3-Oxohexanoyl-[acp] <=> (3R)-3-Hydroxyhexanoyl-[acyl-carrier protein]. (3R)-3-Hydroxyhexanoyl-[acyl-carrier protein] + NADP+ <=> 3-Oxohexanoyl-[acp] + NADPH + H+ (R04953, EC 1.1.1.100). Catalysed by 3-oxoacyl-[acyl-carrier protein] reductase: H70357_14435, H70357_16320, H70357_21180, H70357_23350, H70357_33035, H70357_33815.
(7) (3R)-3-Hydroxyhexanoyl-[acyl-carrier protein] <=> trans-Hex-2-enoyl-[acp]. (3R)-3-Hydroxyhexanoyl-[acyl-carrier protein] <=> trans-Hex-2-enoyl-[acp] + H2O (R04954, EC 4.2.1.59). Catalysed by 3-hydroxyacyl-[acyl-carrier-protein] dehydratase: H70357_25685, H70357_32810.
(8) trans-Hex-2-enoyl-[acp] <=> Hexanoyl-[acp]. Hexanoyl-[acp] + NAD+ <=> trans-Hex-2-enoyl-[acp] + NADH + H+ (R04955, EC 1.3.1.9). Catalysed by enoyl-[acyl-carrier protein] reductase / trans-2-enoyl-CoA reductase (NAD+): H70357_27540.
(9) Hexanoyl-[acp] + Malonyl-[acyl-carrier protein] <=> 3-Oxooctanoyl-[acp]. Hexanoyl-[acp] + Malonyl-[acyl-carrier protein] <=> 3-Oxooctanoyl-[acp] + CO2 + Acyl-carrier protein (R04957, EC 2.3.1.179). Catalysed by 3-oxoacyl-[acyl-carrier-protein] synthase II: H70357_15670, H70357_16330, H70357_20750.
(10) 3-Oxooctanoyl-[acp] <=> (3R)-3-Hydroxyoctanoyl-[acyl-carrier protein]. (3R)-3-Hydroxyoctanoyl-[acyl-carrier protein] + NADP+ <=> 3-Oxooctanoyl-[acp] + NADPH + H+ (R04536, EC 1.1.1.100). Catalysed by 3-oxoacyl-[acyl-carrier protein] reductase: H70357_14435, H70357_16320, H70357_21180, H70357_23350, H70357_33035, H70357_33815.
(11) (3R)-3-Hydroxyoctanoyl-[acyl-carrier protein] <=> trans-Oct-2-enoyl-[acp]. (3R)-3-Hydroxyoctanoyl-[acyl-carrier protein] <=> trans-Oct-2-enoyl-[acp] + H2O (R04537, EC 4.2.1.59). Catalysed by 3-hydroxyacyl-[acyl-carrier-protein] dehydratase: H70357_25685, H70357_32810.
(12) trans-Oct-2-enoyl-[acp] <=> Octanoyl-[acp]. Octanoyl-[acp] + NAD+ <=> trans-Oct-2-enoyl-[acp] + NADH + H+ (R04958, EC 1.3.1.9). Catalysed by enoyl-[acyl-carrier protein] reductase / trans-2-enoyl-CoA reductase (NAD+): H70357_27540.
(13) Octanoyl-[acp] + Malonyl-[acyl-carrier protein] <=> 3-Oxodecanoyl-[acp]. Octanoyl-[acp] + Malonyl-[acyl-carrier protein] <=> 3-Oxodecanoyl-[acp] + CO2 + Acyl-carrier protein (R04960, EC 2.3.1.179). Catalysed by 3-oxoacyl-[acyl-carrier-protein] synthase II: H70357_15670, H70357_16330, H70357_20750.
(14) 3-Oxodecanoyl-[acp] <=> (3R)-3-Hydroxydecanoyl-[acyl-carrier protein]. (3R)-3-Hydroxydecanoyl-[acyl-carrier protein] + NADP+ <=> 3-Oxodecanoyl-[acp] + NADPH (R04534, EC 1.1.1.100). Catalysed by 3-oxoacyl-[acyl-carrier protein] reductase: H70357_14435, H70357_16320, H70357_21180, H70357_23350, H70357_33035, H70357_33815.
(15) (3R)-3-Hydroxydecanoyl-[acyl-carrier protein] <=> trans-Dec-2-enoyl-[acp]. (3R)-3-Hydroxydecanoyl-[acyl-carrier protein] <=> trans-Dec-2-enoyl-[acp] + H2O (R04535, EC 4.2.1.59). Catalysed by 3-hydroxyacyl-[acyl-carrier-protein] dehydratase: H70357_25685, H70357_32810.
(16) trans-Dec-2-enoyl-[acp] <=> Decanoyl-[acp]. Decanoyl-[acp] + NAD+ <=> trans-Dec-2-enoyl-[acp] + NADH + H+ (R04961, EC 1.3.1.9). Catalysed by enoyl-[acyl-carrier protein] reductase / trans-2-enoyl-CoA reductase (NAD+): H70357_27540.
(17) Decanoyl-[acp] + Malonyl-[acyl-carrier protein] <=> 3-Oxododecanoyl-[acp]. Decanoyl-[acp] + Malonyl-[acyl-carrier protein] <=> 3-Oxododecanoyl-[acp] + CO2 + Acyl-carrier protein (R04963, EC 2.3.1.179). Catalysed by 3-oxoacyl-[acyl-carrier-protein] synthase II: H70357_15670, H70357_16330, H70357_20750.
(18) 3-Oxododecanoyl-[acp] <=> (3R)-3-Hydroxydodecanoyl-[acyl-carrier protein]. (3R)-3-Hydroxydodecanoyl-[acyl-carrier protein] + NADP+ <=> 3-Oxododecanoyl-[acp] + NADPH + H+ (R04964, EC 1.1.1.100). Catalysed by 3-oxoacyl-[acyl-carrier protein] reductase: H70357_14435, H70357_16320, H70357_21180, H70357_23350, H70357_33035, H70357_33815.
(19) (3R)-3-Hydroxydodecanoyl-[acyl-carrier protein] <=> trans-Dodec-2-enoyl-[acp]. (3R)-3-Hydroxydodecanoyl-[acyl-carrier protein] <=> trans-Dodec-2-enoyl-[acp] + H2O (R04965, EC 4.2.1.59). Catalysed by 3-hydroxyacyl-[acyl-carrier-protein] dehydratase: H70357_25685, H70357_32810.
(20) trans-Dodec-2-enoyl-[acp] <=> Dodecanoyl-[acyl-carrier protein]. Dodecanoyl-[acyl-carrier protein] + NAD+ <=> trans-Dodec-2-enoyl-[acp] + NADH + H+ (R04724, EC 1.3.1.9). Catalysed by enoyl-[acyl-carrier protein] reductase / trans-2-enoyl-CoA reductase (NAD+): H70357_27540.
(21) Dodecanoyl-[acyl-carrier protein] + Malonyl-[acyl-carrier protein] <=> 3-Oxotetradecanoyl-[acp]. Dodecanoyl-[acyl-carrier protein] + Malonyl-[acyl-carrier protein] <=> 3-Oxotetradecanoyl-[acp] + CO2 + Acyl-carrier protein (R04726, EC 2.3.1.179). Catalysed by 3-oxoacyl-[acyl-carrier-protein] synthase II: H70357_15670, H70357_16330, H70357_20750.
(22) 3-Oxotetradecanoyl-[acp] <=> (3R)-3-Hydroxytetradecanoyl-[acyl-carrier protein]. (3R)-3-Hydroxytetradecanoyl-[acyl-carrier protein] + NADP+ <=> 3-Oxotetradecanoyl-[acp] + NADPH + H+ (R04566, EC 1.1.1.100). Catalysed by 3-oxoacyl-[acyl-carrier protein] reductase: H70357_14435, H70357_16320, H70357_21180, H70357_23350, H70357_33035, H70357_33815.
(23) (3R)-3-Hydroxytetradecanoyl-[acyl-carrier protein] <=> trans-Tetradec-2-enoyl-[acp]. (3R)-3-Hydroxytetradecanoyl-[acyl-carrier protein] <=> trans-Tetradec-2-enoyl-[acp] + H2O (R04568, EC 4.2.1.59). Catalysed by 3-hydroxyacyl-[acyl-carrier-protein] dehydratase: H70357_25685, H70357_32810.
(24) trans-Tetradec-2-enoyl-[acp] <=> Tetradecanoyl-[acp]. Tetradecanoyl-[acp] + NAD+ <=> trans-Tetradec-2-enoyl-[acp] + NADH + H+ (R04966, EC 1.3.1.9). Catalysed by enoyl-[acyl-carrier protein] reductase / trans-2-enoyl-CoA reductase (NAD+): H70357_27540.
(25) Tetradecanoyl-[acp] + Malonyl-[acyl-carrier protein] <=> 3-Oxohexadecanoyl-[acp]. Tetradecanoyl-[acp] + Malonyl-[acyl-carrier protein] <=> 3-Oxohexadecanoyl-[acp] + CO2 + Acyl-carrier protein (R04968, EC 2.3.1.179). Catalysed by 3-oxoacyl-[acyl-carrier-protein] synthase II: H70357_15670, H70357_16330, H70357_20750.
(26) 3-Oxohexadecanoyl-[acp] <=> (3R)-3-Hydroxypalmitoyl-[acyl-carrier protein]. (3R)-3-Hydroxypalmitoyl-[acyl-carrier protein] + NADP+ <=> 3-Oxohexadecanoyl-[acp] + NADPH + H+ (R04543, EC 1.1.1.100). Catalysed by 3-oxoacyl-[acyl-carrier protein] reductase: H70357_14435, H70357_16320, H70357_21180, H70357_23350, H70357_33035, H70357_33815.
(27) (3R)-3-Hydroxypalmitoyl-[acyl-carrier protein] <=> trans-Hexadec-2-enoyl-[acp]. (3R)-3-Hydroxypalmitoyl-[acyl-carrier protein] <=> trans-Hexadec-2-enoyl-[acp] + H2O (R04544, EC 4.2.1.59). Catalysed by 3-hydroxyacyl-[acyl-carrier-protein] dehydratase: H70357_25685, H70357_32810.
(28) trans-Hexadec-2-enoyl-[acp] <=> Hexadecanoyl-[acp]. Hexadecanoyl-[acp] + NAD+ <=> trans-Hexadec-2-enoyl-[acp] + NADH + H+ (R04969, EC 1.3.1.9). Catalysed by enoyl-[acyl-carrier protein] reductase / trans-2-enoyl-CoA reductase (NAD+): H70357_27540.

Citrate cycle (TCA cycle, Krebs cycle) (module M00009, complete in this genome)
(1) Acetyl-CoA + Oxaloacetate <=> Citrate. Citrate + CoA <=> Acetyl-CoA + H2O + Oxaloacetate (R00351, EC 2.3.3.1, 2.3.3.5). Catalysed by citrate synthase: H70357_15680; 2-methylcitrate synthase: H70357_11225.
(2) Citrate <=> Isocitrate. Citrate <=> cis-Aconitate + H2O (R01325, EC 4.2.1.3). Catalysed by aconitate hydratase A / 2-methylisocitrate dehydratase: H70357_03070. Then: Isocitrate <=> cis-Aconitate + H2O (R01900, EC 4.2.1.3). Catalysed by aconitate hydratase A / 2-methylisocitrate dehydratase: H70357_03070. Alternatively: Citrate <=> Isocitrate (R01324, EC 4.2.1.3). Catalysed by aconitate hydratase A / 2-methylisocitrate dehydratase: H70357_03070.
(3) Isocitrate <=> 2-Oxoglutarate. Isocitrate + NADP+ <=> Oxalosuccinate + NADPH + H+ (R01899, EC 1.1.1.42). Catalysed by isocitrate dehydrogenase: H70357_11230. Then: Oxalosuccinate <=> 2-Oxoglutarate + CO2 (R00268, EC 1.1.1.42). Catalysed by isocitrate dehydrogenase: H70357_11230. Alternatively: Isocitrate + NADP+ <=> 2-Oxoglutarate + CO2 + NADPH + H+ (R00267, EC 1.1.1.42). Catalysed by isocitrate dehydrogenase: H70357_11230.
(4) 2-Oxoglutarate + Enzyme N6-(lipoyl)lysine => [Dihydrolipoyllysine-residue succinyltransferase] S-succinyldihydrolipoyllysine. 2-Oxoglutarate + Thiamin diphosphate <=> 3-Carboxy-1-hydroxypropyl-ThPP + CO2 (R00621, EC 1.2.4.2). Catalysed by 2-oxoglutarate dehydrogenase E1 component: H70357_01915. Then: 3-Carboxy-1-hydroxypropyl-ThPP + Enzyme N6-(lipoyl)lysine <=> [Dihydrolipoyllysine-residue succinyltransferase] S-succinyldihydrolipoyllysine + Thiamin diphosphate (R03316, EC 1.2.4.2). Catalysed by 2-oxoglutarate dehydrogenase E1 component: H70357_01915. Alternatively: 2-Oxoglutarate + Enzyme N6-(lipoyl)lysine <=> [Dihydrolipoyllysine-residue succinyltransferase] S-succinyldihydrolipoyllysine + CO2 (R01700, EC 1.2.4.2). Catalysed by 2-oxoglutarate dehydrogenase E1 component: H70357_01915.
(5) [Dihydrolipoyllysine-residue succinyltransferase] S-succinyldihydrolipoyllysine => Succinyl-CoA + Enzyme N6-(dihydrolipoyl)lysine. Succinyl-CoA + Enzyme N6-(dihydrolipoyl)lysine <=> CoA + [Dihydrolipoyllysine-residue succinyltransferase] S-succinyldihydrolipoyllysine (R02570, EC 2.3.1.61). Catalysed by 2-oxoglutarate dehydrogenase E2 component (dihydrolipoamide succinyltransferase): H70357_01910.
(6) Enzyme N6-(dihydrolipoyl)lysine <=> Enzyme N6-(lipoyl)lysine. Enzyme N6-(dihydrolipoyl)lysine + NAD+ <=> Enzyme N6-(lipoyl)lysine + NADH + H+ (R07618, EC 1.8.1.4). Catalysed by dihydrolipoyl dehydrogenase: H70357_20135, H70357_24425.
(7) Succinyl-CoA <=> Succinate. ATP + Succinate + CoA <=> ADP + Orthophosphate + Succinyl-CoA (R00405, EC 6.2.1.5). Catalysed by succinyl-CoA synthetase alpha subunit: H70357_21590; succinyl-CoA synthetase beta subunit: sucC (H70357_21595).
(8) Succinate <=> Fumarate. Quinone + Succinate <=> Hydroquinone + Fumarate (R02164, EC 1.3.5.1). Catalysed by succinate dehydrogenase flavoprotein subunit: sdhA (H70357_28915); succinate dehydrogenase iron-sulfur subunit: sdhB (H70357_28910); succinate dehydrogenase cytochrome b subunit: H70357_28920.
(9) Fumarate <=> (S)-Malate. (S)-Malate <=> Fumarate + H2O (R01082, EC 4.2.1.2). Catalysed by fumarate hydratase, class I: H70357_11280.
(10) (S)-Malate <=> Oxaloacetate. (S)-Malate + NAD+ <=> Oxaloacetate + NADH + H+ (R00342, EC 1.1.1.37). Catalysed by malate dehydrogenase: H70357_11235. Alternatively: (S)-Malate + Quinone <=> Oxaloacetate + Hydroquinone (R00361, EC 1.1.5.4). Catalysed by malate dehydrogenase (quinone): H70357_34500.

De novo purine biosynthesis, PRPP + glutamine => IMP (module M00048, complete in this genome)
(1) 5-Phospho-alpha-D-ribose 1-diphosphate + L-Glutamine <=> 5-Phosphoribosylamine. 5-Phosphoribosylamine + Diphosphate + L-Glutamate <=> L-Glutamine + 5-Phospho-alpha-D-ribose 1-diphosphate + H2O (R01072, EC 2.4.2.14). Catalysed by amidophosphoribosyltransferase: H70357_03330.
(2) 5-Phosphoribosylamine <=> 5'-Phosphoribosylglycinamide. ATP + 5-Phosphoribosylamine + Glycine <=> ADP + Orthophosphate + 5'-Phosphoribosylglycinamide (R04144, EC 6.3.4.13). Catalysed by phosphoribosylamine---glycine ligase: H70357_03355.
(3) 5'-Phosphoribosylglycinamide <=> 5'-Phosphoribosyl-N-formylglycinamide. 10-Formyltetrahydrofolate + 5'-Phosphoribosylglycinamide <=> Tetrahydrofolate + 5'-Phosphoribosyl-N-formylglycinamide (R04325, EC 2.1.2.2). Catalysed by phosphoribosylglycinamide formyltransferase 1: H70357_03345. Alternatively: Formate + ATP + 5'-Phosphoribosylglycinamide <=> ADP + Orthophosphate + 5'-Phosphoribosyl-N-formylglycinamide (R06974, EC 6.3.1.21). Catalysed by phosphoribosylglycinamide formyltransferase 2: purT (H70357_23265).
(4) 5'-Phosphoribosyl-N-formylglycinamide <=> 2-(Formamido)-N1-(5'-phosphoribosyl)acetamidine. ATP + 5'-Phosphoribosyl-N-formylglycinamide + L-Glutamine + H2O <=> ADP + Orthophosphate + 2-(Formamido)-N1-(5'-phosphoribosyl)acetamidine + L-Glutamate (R04463, EC 6.3.5.3). Catalysed by phosphoribosylformylglycinamidine synthase subunit PurS: H70357_03315; phosphoribosylformylglycinamidine synthase subunit PurQ / glutaminase: H70357_03320; phosphoribosylformylglycinamidine synthase subunit PurL: H70357_03325.
(5) 2-(Formamido)-N1-(5'-phosphoribosyl)acetamidine <=> Aminoimidazole ribotide. ATP + 2-(Formamido)-N1-(5'-phosphoribosyl)acetamidine <=> ADP + Orthophosphate + Aminoimidazole ribotide (R04208, EC 6.3.3.1). Catalysed by phosphoribosylformylglycinamidine cyclo-ligase: H70357_03340.
(6) Aminoimidazole ribotide <=> 5-Carboxyamino-1-(5-phospho-D-ribosyl)imidazole. ATP + Aminoimidazole ribotide + HCO3- <=> ADP + Orthophosphate + 5-Carboxyamino-1-(5-phospho-D-ribosyl)imidazole (R07404, EC 6.3.4.18). Catalysed by 5-(carboxyamino)imidazole ribonucleotide synthase: H70357_03300.
(7) 5-Carboxyamino-1-(5-phospho-D-ribosyl)imidazole <=> 1-(5-Phospho-D-ribosyl)-5-amino-4-imidazolecarboxylate (R07405, EC 5.4.99.18). Catalysed by 5-(carboxyamino)imidazole ribonucleotide mutase: H70357_03295.
(8) 1-(5-Phospho-D-ribosyl)-5-amino-4-imidazolecarboxylate <=> 1-(5'-Phosphoribosyl)-5-amino-4-(N-succinocarboxamide)-imidazole. ATP + 1-(5-Phospho-D-ribosyl)-5-amino-4-imidazolecarboxylate + L-Aspartate <=> ADP + Orthophosphate + 1-(5'-Phosphoribosyl)-5-amino-4-(N-succinocarboxamide)-imidazole (R04591, EC 6.3.2.6). Catalysed by phosphoribosylaminoimidazole-succinocarboxamide synthase: H70357_03310.
(9) 1-(5'-Phosphoribosyl)-5-amino-4-(N-succinocarboxamide)-imidazole <=> 1-(5'-Phosphoribosyl)-5-amino-4-imidazolecarboxamide. 1-(5'-Phosphoribosyl)-5-amino-4-(N-succinocarboxamide)-imidazole <=> Fumarate + 1-(5'-Phosphoribosyl)-5-amino-4-imidazolecarboxamide (R04559, EC 4.3.2.2). Catalysed by adenylosuccinate lyase: H70357_03305.
(10) 1-(5'-Phosphoribosyl)-5-amino-4-imidazolecarboxamide <=> 1-(5'-Phosphoribosyl)-5-formamido-4-imidazolecarboxamide. 10-Formyltetrahydrofolate + 1-(5'-Phosphoribosyl)-5-amino-4-imidazolecarboxamide <=> Tetrahydrofolate + 1-(5'-Phosphoribosyl)-5-formamido-4-imidazolecarboxamide (R04560, EC 2.1.2.3). Catalysed by phosphoribosylaminoimidazolecarboxamide formyltransferase / IMP cyclohydrolase: purH (H70357_03350).
(11) 1-(5'-Phosphoribosyl)-5-formamido-4-imidazolecarboxamide <=> IMP. IMP + H2O <=> 1-(5'-Phosphoribosyl)-5-formamido-4-imidazolecarboxamide (R01127, EC 3.5.4.10). Catalysed by phosphoribosylaminoimidazolecarboxamide formyltransferase / IMP cyclohydrolase: purH.

Pentose phosphate pathway (Pentose phosphate cycle) (module M00004, complete in this genome)
(1) beta-D-Glucose 6-phosphate <=> D-Glucono-1,5-lactone 6-phosphate. beta-D-Glucose 6-phosphate + NADP+ <=> D-Glucono-1,5-lactone 6-phosphate + NADPH + H+ (R02736, EC 1.1.1.363, 1.1.1.49). Catalysed by glucose-6-phosphate 1-dehydrogenase: H70357_18555, H70357_29740. Alternatively: beta-D-Glucose 6-phosphate + NAD+ <=> D-Glucono-1,5-lactone 6-phosphate + NADH + H+ (R10907, EC 1.1.1.363). Catalysed by glucose-6-phosphate 1-dehydrogenase: H70357_18555, H70357_29740.
(2) D-Glucono-1,5-lactone 6-phosphate <=> 6-Phospho-D-gluconate. D-Glucono-1,5-lactone 6-phosphate + H2O <=> 6-Phospho-D-gluconate (R02035, EC 3.1.1.31). Catalysed by 6-phosphogluconolactonase: H70357_02150, H70357_15285.
(3) 6-Phospho-D-gluconate <=> D-Ribulose 5-phosphate. 6-Phospho-D-gluconate + NADP+ <=> D-Ribulose 5-phosphate + CO2 + NADPH + H+ (R01528, EC 1.1.1.44). Catalysed by 6-phosphogluconate dehydrogenase: H70357_14765, H70357_18565, H70357_20805. Alternatively: 6-Phospho-D-gluconate + NAD+ <=> D-Ribulose 5-phosphate + CO2 + NADH + H+ (R10221, EC 1.1.1.343). Catalysed by 6-phosphogluconate dehydrogenase: H70357_14765, H70357_18565, H70357_20805.
(4) D-Ribulose 5-phosphate <=> D-Xylulose 5-phosphate (R01529, EC 5.1.3.1). Catalysed by ribulose-phosphate 3-epimerase: H70357_15075.
(5) From the product of step 3: D-Ribulose 5-phosphate <=> D-Ribose 5-phosphate. D-Ribose 5-phosphate <=> D-Ribulose 5-phosphate (R01056, EC 5.3.1.6). Catalysed by ribose 5-phosphate isomerase A: H70357_15355.
(6) D-Ribose 5-phosphate + D-Xylulose 5-phosphate <=> Sedoheptulose 7-phosphate + D-Glyceraldehyde 3-phosphate. Sedoheptulose 7-phosphate + D-Glyceraldehyde 3-phosphate <=> D-Ribose 5-phosphate + D-Xylulose 5-phosphate (R01641, EC 2.2.1.1). Catalysed by transketolase: H70357_06780, H70357_26145, H70357_26150.
(7) Sedoheptulose 7-phosphate + D-Glyceraldehyde 3-phosphate <=> D-Erythrose 4-phosphate + D-Fructose 6-phosphate (R08575, EC 2.2.1.2). Catalysed by transaldolase: H70357_15330, H70357_18560.
(8) D-Erythrose 4-phosphate + D-Xylulose 5-phosphate <=> D-Fructose 6-phosphate + D-Glyceraldehyde 3-phosphate. D-Fructose 6-phosphate + D-Glyceraldehyde 3-phosphate <=> D-Erythrose 4-phosphate + D-Xylulose 5-phosphate (R01067, EC 2.2.1.1). Catalysed by transketolase: H70357_06780, H70357_26145, H70357_26150.
(9) D-Fructose 6-phosphate <=> alpha-D-Glucose 6-phosphate. alpha-D-Glucose 6-phosphate <=> D-Fructose 6-phosphate (R13199, EC 5.3.1.9). Catalysed by glucose-6-phosphate isomerase: H70357_06800.
(10) alpha-D-Glucose 6-phosphate <=> beta-D-Glucose 6-phosphate (R02739, EC 5.3.1.9). Catalysed by glucose-6-phosphate isomerase: H70357_06800.

Valine/isoleucine biosynthesis, pyruvate => valine / 2-oxobutanoate => isoleucine (module M00019, complete in this genome)
(1) Pyruvate <=> (S)-2-Acetolactate. (S)-2-Acetolactate + CO2 <=> 2 Pyruvate (R00226, EC 2.2.1.6). Catalysed by acetolactate synthase I/II/III large subunit: H70357_07220, H70357_17780; acetolactate synthase I/III small subunit: H70357_07225.
(2) (S)-2-Acetolactate <=> 3-Hydroxy-3-methyl-2-oxobutanoic acid (R05071, EC 1.1.1.86). Catalysed by ketol-acid reductoisomerase: H70357_07230.
(3) 3-Hydroxy-3-methyl-2-oxobutanoic acid => (R)-2,3-Dihydroxy-3-methylbutanoate. (R)-2,3-Dihydroxy-3-methylbutanoate + NADP+ <=> 3-Hydroxy-3-methyl-2-oxobutanoic acid + NADPH + H+ (R04440, EC 1.1.1.86). Catalysed by ketol-acid reductoisomerase: H70357_07230.
  Alternative to steps 2-3: (S)-2-Acetolactate => (R)-2,3-Dihydroxy-3-methylbutanoate. (R)-2,3-Dihydroxy-3-methylbutanoate + NADP+ <=> (S)-2-Acetolactate + NADPH + H+ (R04439, EC 1.1.1.86). Catalysed by ketol-acid reductoisomerase: H70357_07230.
(4) (R)-2,3-Dihydroxy-3-methylbutanoate <=> 3-Methyl-2-oxobutanoic acid. (R)-2,3-Dihydroxy-3-methylbutanoate <=> 3-Methyl-2-oxobutanoic acid + H2O (R04441, EC 4.2.1.9). Catalysed by dihydroxy-acid dehydratase: H70357_09520.
(5) 3-Methyl-2-oxobutanoic acid <=> L-Valine. L-Valine + 2-Oxoglutarate <=> 3-Methyl-2-oxobutanoic acid + L-Glutamate (R01214, EC 2.6.1.42). Catalysed by branched-chain amino acid aminotransferase: H70357_27710.
(6) New starting compound: 2-Oxobutanoate <=> (S)-2-Aceto-2-hydroxybutanoate. Pyruvate + 2-Oxobutanoate <=> (S)-2-Aceto-2-hydroxybutanoate + CO2 (R08648, EC 2.2.1.6). Catalysed by acetolactate synthase I/II/III large subunit: H70357_07220, H70357_17780; acetolactate synthase I/III small subunit: H70357_07225.
(7) (S)-2-Aceto-2-hydroxybutanoate <=> (R)-3-Hydroxy-3-methyl-2-oxopentanoate (R05069, EC 1.1.1.86). Catalysed by ketol-acid reductoisomerase: H70357_07230.
(8) (R)-3-Hydroxy-3-methyl-2-oxopentanoate => (R)-2,3-Dihydroxy-3-methylpentanoate. (R)-2,3-Dihydroxy-3-methylpentanoate + NADP+ <=> (R)-3-Hydroxy-3-methyl-2-oxopentanoate + NADPH + H+ (R05068, EC 1.1.1.86). Catalysed by ketol-acid reductoisomerase: H70357_07230.
(9) (R)-2,3-Dihydroxy-3-methylpentanoate <=> (S)-3-Methyl-2-oxopentanoic acid. (R)-2,3-Dihydroxy-3-methylpentanoate <=> (S)-3-Methyl-2-oxopentanoic acid + H2O (R05070, EC 4.2.1.9). Catalysed by dihydroxy-acid dehydratase: H70357_09520.
(10) (S)-3-Methyl-2-oxopentanoic acid <=> L-Isoleucine. L-Isoleucine + 2-Oxoglutarate <=> (S)-3-Methyl-2-oxopentanoic acid + L-Glutamate (R02199, EC 2.6.1.42). Catalysed by branched-chain amino acid aminotransferase: H70357_27710.

Histidine biosynthesis, PRPP => histidine (module M00026, complete in this genome)
(1) 5-Phospho-alpha-D-ribose 1-diphosphate <=> 1-(5-Phospho-D-ribosyl)-ATP. 1-(5-Phospho-D-ribosyl)-ATP + Diphosphate <=> ATP + 5-Phospho-alpha-D-ribose 1-diphosphate (R01071, EC 2.4.2.17). Catalysed by ATP phosphoribosyltransferase: H70357_00790; ATP phosphoribosyltransferase regulatory subunit: H70357_00785.
(2) 1-(5-Phospho-D-ribosyl)-ATP <=> Phosphoribosyl-AMP. 1-(5-Phospho-D-ribosyl)-ATP + H2O <=> Phosphoribosyl-AMP + Diphosphate (R04035, EC 3.6.1.31). Catalysed by phosphoribosyl-AMP cyclohydrolase / phosphoribosyl-ATP pyrophosphohydrolase: H70357_00820.
(3) Phosphoribosyl-AMP <=> 5-(5-Phospho-D-ribosylaminoformimino)-1-(5-phosphoribosyl)-imidazole-4-carboxamide. Phosphoribosyl-AMP + H2O <=> 5-(5-Phospho-D-ribosylaminoformimino)-1-(5-phosphoribosyl)-imidazole-4-carboxamide (R04037, EC 3.5.4.19). Catalysed by phosphoribosyl-AMP cyclohydrolase / phosphoribosyl-ATP pyrophosphohydrolase: H70357_00820.
(4) 5-(5-Phospho-D-ribosylaminoformimino)-1-(5-phosphoribosyl)-imidazole-4-carboxamide <=> N-(5'-Phospho-D-1'-ribulosylformimino)-5-amino-1-(5''-phospho-D-ribosyl)-4-imidazolecarboxamide (R04640, EC 5.3.1.16). Catalysed by phosphoribosylformimino-5-aminoimidazole carboxamide ribotide isomerase: H70357_00810.
(5) N-(5'-Phospho-D-1'-ribulosylformimino)-5-amino-1-(5''-phospho-D-ribosyl)-4-imidazolecarboxamide <=> D-erythro-1-(Imidazol-4-yl)glycerol 3-phosphate. N-(5'-Phospho-D-1'-ribulosylformimino)-5-amino-1-(5''-phospho-D-ribosyl)-4-imidazolecarboxamide + L-Glutamine <=> D-erythro-1-(Imidazol-4-yl)glycerol 3-phosphate + 1-(5'-Phosphoribosyl)-5-amino-4-imidazolecarboxamide + L-Glutamate (R04558, EC 4.3.2.10). Catalysed by imidazole glycerol-phosphate synthase subunit HisF: H70357_00815; imidazole glycerol-phosphate synthase subunit HisH: hisH (H70357_00805).
(6) D-erythro-1-(Imidazol-4-yl)glycerol 3-phosphate <=> 3-(Imidazol-4-yl)-2-oxopropyl phosphate. D-erythro-1-(Imidazol-4-yl)glycerol 3-phosphate <=> 3-(Imidazol-4-yl)-2-oxopropyl phosphate + H2O (R03457, EC 4.2.1.19). Catalysed by imidazoleglycerol-phosphate dehydratase: H70357_00800.
(7) 3-(Imidazol-4-yl)-2-oxopropyl phosphate <=> L-Histidinol phosphate. L-Histidinol phosphate + 2-Oxoglutarate <=> 3-(Imidazol-4-yl)-2-oxopropyl phosphate + L-Glutamate (R03243, EC 2.6.1.9). Catalysed by histidinol-phosphate aminotransferase: H70357_23585.
(8) L-Histidinol phosphate <=> L-Histidinol. L-Histidinol phosphate + H2O <=> L-Histidinol + Orthophosphate (R03013, EC 3.1.3.15). Catalysed by histidinol-phosphatase (PHP family): H70357_00825, H70357_17620, H70357_28880.
(9) L-Histidinol <=> L-Histidinal. L-Histidinol + NAD+ <=> L-Histidinal + NADH + H+ (R03012, EC 1.1.1.23). Catalysed by histidinol dehydrogenase: H70357_00795.
(10) L-Histidinal <=> L-Histidine. L-Histidinal + H2O + NAD+ <=> L-Histidine + NADH + H+ (R01163, EC 1.1.1.23). Catalysed by histidinol dehydrogenase: H70357_00795.

Glycolysis (Embden-Meyerhof pathway), glucose => pyruvate (module M00001, complete in this genome)
(1) alpha-D-Glucose <=> alpha-D-Glucose 6-phosphate. ATP + alpha-D-Glucose <=> ADP + alpha-D-Glucose 6-phosphate (R01786, EC 2.7.1.2). Catalysed by glucokinase: H70357_00865, H70357_16565.
(2) alpha-D-Glucose 6-phosphate <=> D-Fructose 6-phosphate. Reaction R13199 (H70357_06800), as in step 9 of module M00004.
(3) D-Fructose 6-phosphate <=> D-Fructose 1,6-bisphosphate. ATP + D-Fructose 6-phosphate <=> ADP + D-Fructose 1,6-bisphosphate (R00756, EC 2.7.1.11). Catalysed by 6-phosphofructokinase 1: H70357_12845.
(4) D-Fructose 1,6-bisphosphate <=> Glycerone phosphate + D-Glyceraldehyde 3-phosphate (R01068, EC 4.1.2.13). Catalysed by fructose-bisphosphate aldolase, class I: H70357_11740; fructose-bisphosphate aldolase, class II: H70357_00615.
(5) Glycerone phosphate <=> D-Glyceraldehyde 3-phosphate. D-Glyceraldehyde 3-phosphate <=> Glycerone phosphate (R01015, EC 5.3.1.1). Catalysed by triosephosphate isomerase (TIM): tpiA (H70357_00940).
(6) D-Glyceraldehyde 3-phosphate <=> 3-Phospho-D-glyceroyl phosphate. D-Glyceraldehyde 3-phosphate + Orthophosphate + NAD+ <=> 3-Phospho-D-glyceroyl phosphate + NADH + H+ (R01061, EC 1.2.1.12). Catalysed by glyceraldehyde 3-phosphate dehydrogenase (phosphorylating): H70357_00930.
(7) 3-Phospho-D-glyceroyl phosphate <=> 3-Phospho-D-glycerate. ATP + 3-Phospho-D-glycerate <=> ADP + 3-Phospho-D-glyceroyl phosphate (R01512, EC 2.7.2.3). Catalysed by phosphoglycerate kinase: pgk (H70357_00935).
(8) 3-Phospho-D-glycerate <=> 2-Phospho-D-glycerate. 2-Phospho-D-glycerate <=> 3-Phospho-D-glycerate (R01518, EC 5.4.2.11, 5.4.2.12). Catalysed by 2,3-bisphosphoglycerate-dependent phosphoglycerate mutase: H70357_06210, gpmA (H70357_28820); 2,3-bisphosphoglycerate-independent phosphoglycerate mutase: H70357_00945; 2,3-bisphosphoglycerate-dependent phosphoglycerate mutase: H70357_06030, H70357_22730, H70357_23015.
(9) 2-Phospho-D-glycerate <=> Phosphoenolpyruvate. 2-Phospho-D-glycerate <=> Phosphoenolpyruvate + H2O (R00658, EC 4.2.1.11). Catalysed by enolase 1/2/3: eno (H70357_00950).
(10) Phosphoenolpyruvate <=> Pyruvate. ATP + Pyruvate <=> ADP + Phosphoenolpyruvate (R00200, EC 2.7.1.40). Catalysed by pyruvate kinase: H70357_11195, H70357_11745.

Methionine biosynthesis, aspartate => homoserine => methionine (module M00017, complete in this genome)
(1) L-Aspartate <=> 4-Phospho-L-aspartate. ATP + L-Aspartate <=> ADP + 4-Phospho-L-aspartate (R00480, EC 2.7.2.4). Catalysed by aspartate kinase: H70357_21240, H70357_25070.
(2) 4-Phospho-L-aspartate <=> L-Aspartate 4-semialdehyde. L-Aspartate 4-semialdehyde + Orthophosphate + NADP+ <=> 4-Phospho-L-aspartate + NADPH + H+ (R02291, EC 1.2.1.11). Catalysed by aspartate-semialdehyde dehydrogenase: H70357_15495.
(3) L-Aspartate 4-semialdehyde <=> L-Homoserine. L-Homoserine + NAD+ <=> L-Aspartate 4-semialdehyde + NADH + H+ (R01773, EC 1.1.1.3). Catalysed by homoserine dehydrogenase: H70357_27725. Alternatively: L-Homoserine + NADP+ <=> L-Aspartate 4-semialdehyde + NADPH + H+ (R01775, EC 1.1.1.3). Catalysed by homoserine dehydrogenase: H70357_27725.
(4) L-Homoserine <=> O-Succinyl-L-homoserine. Succinyl-CoA + L-Homoserine <=> CoA + O-Succinyl-L-homoserine (R01777, EC 2.3.1.46). Catalysed by homoserine O-succinyltransferase/O-acetyltransferase: H70357_09950.
(5) O-Succinyl-L-homoserine <=> L-Cystathionine. O-Succinyl-L-homoserine + L-Cysteine <=> L-Cystathionine + Succinate (R03260, EC 2.5.1.48). Catalysed by cystathionine gamma-synthase: H70357_09955.
(6) From the product of step 3: L-Homoserine <=> O-Phospho-L-homoserine. ATP + L-Homoserine <=> ADP + O-Phospho-L-homoserine (R01771, EC 2.7.1.39). Catalysed by homoserine kinase: H70357_27720; homoserine kinase type II: H70357_34895.
(7) O-Phospho-L-homoserine <=> L-Cystathionine. Reaction R13363. No gene is listed for this step.
(8) L-Cystathionine <=> L-Homocysteine. L-Cystathionine + H2O <=> L-Homocysteine + Ammonia + Pyruvate (R01286, EC 4.4.1.13). Catalysed by cysteine-S-conjugate beta-lyase: H70357_12380.
(9) L-Homocysteine <=> L-Methionine. 5-Methyltetrahydrofolate + L-Homocysteine <=> Tetrahydrofolate + L-Methionine (R00946, EC 2.1.1.13). Catalysed by 5-methyltetrahydrofolate--homocysteine methyltransferase: H70357_20240; methionine synthase / methylenetetrahydrofolate reductase (NADH): H70357_15005. Alternatively: 5-Methyltetrahydropteroyltri-L-glutamate + L-Homocysteine <=> Tetrahydropteroyltri-L-glutamate + L-Methionine (R04405, EC 2.1.1.14). Catalysed by 5-methyltetrahydropteroyltriglutamate--homocysteine methyltransferase: H70357_25365.

Cobalamin biosynthesis, cobyrinate a,c-diamide => cobalamin (module M00122, complete in this genome)
(1) Cob(II)yrinate a,c diamide <=> Adenosyl cobyrinate a,c diamide. 2 ATP + 2 Cob(II)yrinate a,c diamide + [Reduced NADPH---hemoprotein reductase] <=> 2 Triphosphate + 2 Adenosyl cobyrinate a,c diamide + [Oxidized NADPH---hemoprotein reductase] (R12184, EC 2.5.1.17). Catalysed by cob(I)alamin adenosyltransferase: H70357_09815.
(2) Adenosyl cobyrinate a,c diamide <=> Adenosyl cobyrinate hexaamide. Adenosyl cobyrinate a,c diamide + 4 L-Glutamine + 4 ATP + 4 H2O <=> Adenosyl cobyrinate hexaamide + 4 L-Glutamate + 4 Orthophosphate + 4 ADP (R05225, EC 6.3.5.10). Catalysed by adenosylcobyric acid synthase: H70357_06945.
(3) Adenosyl cobyrinate hexaamide <=> Adenosyl cobinamide. ATP + Adenosyl cobyrinate hexaamide + (R)-1-Aminopropan-2-ol <=> ADP + Orthophosphate + Adenosyl cobinamide (R07302, EC 6.3.1.10). Catalysed by adenosylcobinamide-phosphate synthase: H70357_06900.
(4) Adenosyl cobinamide <=> Adenosyl cobinamide phosphate. Adenosyl cobinamide + ATP <=> Adenosyl cobinamide phosphate + ADP (R05221, EC 2.7.1.156). Catalysed by adenosylcobinamide kinase / adenosylcobinamide-phosphate guanylyltransferase: H70357_06935. Alternatively: Adenosyl cobinamide + GTP <=> Adenosyl cobinamide phosphate + GDP (R06558, EC 2.7.1.156). Catalysed by adenosylcobinamide kinase / adenosylcobinamide-phosphate guanylyltransferase: H70357_06935.
  Alternative to steps 3-4: Adenosyl cobyrinate hexaamide <=> Adenosyl cobinamide phosphate. Adenosyl cobyrinate hexaamide + D-1-Aminopropan-2-ol O-phosphate + ATP <=> Adenosyl cobinamide phosphate + ADP + Orthophosphate (R06529, EC 6.3.1.10). Catalysed by adenosylcobinamide-phosphate synthase: H70357_06900.
(5) Adenosyl cobinamide phosphate <=> Adenosine-GDP-cobinamide. Adenosyl cobinamide phosphate + GTP <=> Adenosine-GDP-cobinamide + Diphosphate (R05222, EC 2.7.7.62). Catalysed by adenosylcobinamide kinase / adenosylcobinamide-phosphate guanylyltransferase: H70357_06935.
(6) New starting compound: Dimethylbenzimidazole <=> N1-(5-Phospho-alpha-D-ribosyl)-5,6-dimethylbenzimidazole. Nicotinate D-ribonucleotide + Dimethylbenzimidazole <=> Nicotinate + N1-(5-Phospho-alpha-D-ribosyl)-5,6-dimethylbenzimidazole + H+ (R04148, EC 2.4.2.21). Catalysed by nicotinate-nucleotide--dimethylbenzimidazole phosphoribosyltransferase: H70357_06930.
(7) N1-(5-Phospho-alpha-D-ribosyl)-5,6-dimethylbenzimidazole <=> alpha-Ribazole. N1-(5-Phospho-alpha-D-ribosyl)-5,6-dimethylbenzimidazole + H2O <=> alpha-Ribazole + Orthophosphate (R04594, EC 3.1.3.73). Catalysed by alpha-ribazole phosphatase: H70357_06910.
(8) Adenosine-GDP-cobinamide + alpha-Ribazole <=> Cobamide coenzyme. Cobamide coenzyme + GMP <=> Adenosine-GDP-cobinamide + alpha-Ribazole (R05223, EC 2.7.8.26). Catalysed by adenosylcobinamide-GDP ribazoletransferase: H70357_06940.
